A KEGG organism pathway
Organism: Agrobacterium vitis VAR03-1 (Prokaryotes > Bacteria > Alphaproteobacteria > Agrobacterium)
Genes are placed on KEGG's reference pathway by orthology. The organism may not use every step.
Only part of this genome's gene assignments is listed here.

[Reaction sequence 1]
1. Phosphoenolpyruvate + D-Erythrose 4-phosphate => 2-Dehydro-3-deoxy-D-arabino-heptonate 7-phosphate. Phosphoenolpyruvate + D-Erythrose 4-phosphate + H2O <=> 2-Dehydro-3-deoxy-D-arabino-heptonate 7-phosphate + Orthophosphate (R01826, EC 2.5.1.54). Catalysed by 3-deoxy-7-phosphoheptulonate synthase: RvVAR031_18600.
2. 2-Dehydro-3-deoxy-D-arabino-heptonate 7-phosphate => 3-Dehydroquinate. 2-Dehydro-3-deoxy-D-arabino-heptonate 7-phosphate <=> 3-Dehydroquinate + Orthophosphate (R03083, EC 4.2.3.4). Catalysed by 3-dehydroquinate synthase: aroB (RvVAR031_00940).
3. 3-Dehydroquinate <=> 3-Dehydroshikimate. 3-Dehydroquinate <=> 3-Dehydroshikimate + H2O (R03084, EC 4.2.1.10). Catalysed by 3-dehydroquinate dehydratase II: aroQ (RvVAR031_16810), aroQ2 (RvVAR031_41310).
4. 3-Dehydroshikimate <=> Shikimate. Shikimate + NADP+ <=> 3-Dehydroshikimate + NADPH + H+ (R02413, EC 1.1.1.25). Catalysed by shikimate dehydrogenase: aroE (RvVAR031_03810).
5. Shikimate => Shikimate 3-phosphate. ATP + Shikimate <=> ADP + Shikimate 3-phosphate (R02412, EC 2.7.1.71). Catalysed by shikimate kinase: aroK (RvVAR031_00950).
6. Shikimate 3-phosphate <=> 5-O-(1-Carboxyvinyl)-3-phosphoshikimate. Phosphoenolpyruvate + Shikimate 3-phosphate <=> Orthophosphate + 5-O-(1-Carboxyvinyl)-3-phosphoshikimate (R03460, EC 2.5.1.19). Catalysed by 3-phosphoshikimate 1-carboxyvinyltransferase: aroA (RvVAR031_10470).
7. 5-O-(1-Carboxyvinyl)-3-phosphoshikimate => Chorismate. 5-O-(1-Carboxyvinyl)-3-phosphoshikimate <=> Chorismate + Orthophosphate (R01714, EC 4.2.3.5). Catalysed by chorismate synthase: aroC (RvVAR031_11000).

[Reaction sequence 2]
1. Chorismate => Anthranilate. Chorismate + Ammonia <=> Anthranilate + Pyruvate + H2O (R00985, EC 4.1.3.27). Catalysed by anthranilate synthase: trpE(G) (RvVAR031_26270). Alternatively: Chorismate + L-Glutamine <=> Anthranilate + Pyruvate + L-Glutamate (R00986, EC 4.1.3.27). Catalysed by anthranilate synthase: trpE(G).
2. Anthranilate <=> N-(5-Phospho-D-ribosyl)anthranilate. N-(5-Phospho-D-ribosyl)anthranilate + Diphosphate <=> Anthranilate + 5-Phospho-alpha-D-ribose 1-diphosphate (R01073, EC 2.4.2.18). Catalysed by anthranilate phosphoribosyltransferase: trpD (RvVAR031_21840).
3. N-(5-Phospho-D-ribosyl)anthranilate <=> 1-(2-Carboxyphenylamino)-1-deoxy-D-ribulose 5-phosphate (R03509, EC 5.3.1.24). Catalysed by phosphoribosylanthranilate isomerase: trpF (RvVAR031_03950).
4. 1-(2-Carboxyphenylamino)-1-deoxy-D-ribulose 5-phosphate <=> Indoleglycerol phosphate. 1-(2-Carboxyphenylamino)-1-deoxy-D-ribulose 5-phosphate <=> Indoleglycerol phosphate + CO2 + H2O (R03508, EC 4.1.1.48). Catalysed by indole-3-glycerol phosphate synthase: trpC (RvVAR031_21850).
5. Indoleglycerol phosphate <=> L-Tryptophan. L-Serine + Indoleglycerol phosphate <=> L-Tryptophan + D-Glyceraldehyde 3-phosphate + H2O (R02722, EC 4.2.1.20). Catalysed by tryptophan synthase alpha chain: trpA (RvVAR031_03970); tryptophan synthase beta chain: trpB (RvVAR031_03960).

[Reaction sequence 3]
1. Chorismate <=> Prephenate (R01715, EC 5.4.99.5). Catalysed by chorismate mutase: RvVAR031_02160.
2. Prephenate => Phenylpyruvate. Prephenate <=> Phenylpyruvate + H2O + CO2 (R01373, EC 4.2.1.51, 4.2.1.91). Catalysed by cyclohexadienyl dehydratase: pheC (RvVAR031_08580); prephenate dehydratase: pheA (RvVAR031_04650).
3. Phenylpyruvate <=> L-Phenylalanine. L-Phenylalanine + 2-Oxoglutarate <=> Phenylpyruvate + L-Glutamate (R00694, EC 2.6.1.1, 2.6.1.57, 2.6.1.9). Catalysed by aspartate aminotransferase: aatA (RvVAR031_25450), RvVAR031_pl04340; histidinol-phosphate aminotransferase: hisC_1 (RvVAR031_00800), hisC_2 (RvVAR031_13970), hisC2 (RvVAR031_24690); aromatic-amino-acid transaminase: RvVAR031_pl05130.

[Reaction sequence 4]
1. Chorismate <=> Prephenate. Reaction R01715 (RvVAR031_02160), as in step 1 of reaction sequence 3.
2. Prephenate => L-Arogenate. Oxaloacetate + L-Arogenate <=> L-Aspartate + Prephenate (R01731, EC 2.6.1.57). Catalysed by aromatic-amino-acid transaminase: RvVAR031_pl05130.
3. L-Arogenate => L-Tyrosine. L-Arogenate + NAD+ <=> L-Tyrosine + CO2 + NADH + H+ (R00732, EC 1.3.1.43). Catalysed by cyclohexadieny/prephenate dehydrogenase: tyrC (RvVAR031_00790).

[Reaction sequence 5]
1. Chorismate <=> Prephenate. Reaction R01715 (RvVAR031_02160), as in step 1 of reaction sequence 3.
2. Prephenate <=> 3-(4-Hydroxyphenyl)pyruvate. Prephenate + NAD+ <=> 3-(4-Hydroxyphenyl)pyruvate + CO2 + NADH + H+ (R01728, EC 1.3.1.12). Catalysed by cyclohexadieny/prephenate dehydrogenase: tyrC.
3. 3-(4-Hydroxyphenyl)pyruvate <=> L-Tyrosine. L-Tyrosine + 2-Oxoglutarate <=> 3-(4-Hydroxyphenyl)pyruvate + L-Glutamate (R00734, EC 2.6.1.1, 2.6.1.57, 2.6.1.9). Catalysed by aspartate aminotransferase: aatA, RvVAR031_pl04340; histidinol-phosphate aminotransferase: hisC_1, hisC_2, hisC2; aromatic-amino-acid transaminase: RvVAR031_pl05130.

[Further reactions]
  L-Arogenate => L-Phenylalanine. L-Arogenate <=> L-Phenylalanine + H2O + CO2 (R00691, EC 4.2.1.51, 4.2.1.91). Catalysed by cyclohexadienyl dehydratase: pheC; prephenate dehydratase: pheA.
  3-Dehydroshikimate => 3,4-Dihydroxybenzoate. 3-Dehydroshikimate <=> 3,4-Dihydroxybenzoate + H2O (R01627, EC 4.2.1.118). Catalysed by 3-dehydroshikimate dehydratase: RvVAR031_41290.
  Shikimate <=> 3-Dehydroshikimate. Shikimate + PQQ <=> 3-Dehydroshikimate + PQQH2 (R02415, EC 1.1.5.8). Catalysed by quinate dehydrogenase (quinone): RvVAR031_39170.
  Shikimate <=> 3-Dehydroshikimate. Shikimate + NAD+ <=> 3-Dehydroshikimate + NADH + H+ (R06847, EC 1.1.1.24). Catalysed by quinate/shikimate dehydrogenase (NAD+): aroE (RvVAR031_41320).
  Indoleglycerol phosphate <=> Indole. Indoleglycerol phosphate <=> Indole + D-Glyceraldehyde 3-phosphate (R02340, EC 4.2.1.20). Catalysed by tryptophan synthase alpha chain: trpA; tryptophan synthase beta chain: trpB.
  Indole => L-Tryptophan. L-Serine + Indole <=> L-Tryptophan + H2O (R00674, EC 4.2.1.20). Catalysed by tryptophan synthase alpha chain: trpA; tryptophan synthase beta chain: trpB.
  Quinate <=> 3-Dehydroquinate. Quinate + NAD+ <=> 3-Dehydroquinate + NADH + H+ (R01872, EC 1.1.1.24). Catalysed by quinate/shikimate dehydrogenase (NAD+): aroE.
  Quinate <=> 3-Dehydroquinate. Quinate + PQQ <=> PQQH2 + 3-Dehydroquinate (R01873, EC 1.1.5.8). Catalysed by quinate dehydrogenase (quinone): RvVAR031_39170.

The pathway described above: Phenylalanine, tyrosine and tryptophan biosynthesis - Agrobacterium vitis VAR03-1
KEGG pathway avf00400
Class: Metabolism > Amino acid metabolism

[Modules complete in this genome]
  Shikimate pathway, phosphoenolpyruvate + erythrose-4P => chorismate (M00022)
  Tryptophan biosynthesis, chorismate => tryptophan (M00023)
  Phenylalanine biosynthesis, chorismate => phenylpyruvate => phenylalanine (M00024)
  Tyrosine biosynthesis, chorismate => arogenate => tyrosine (M00040)
